Lactobacillus mellis strain Hon2 (Tjmoutinho/Lactobacillus): Arginine and proline metabolism
Organism: Bombilactobacillus mellis
7 reactions and 4 genes.
The model file names no subsystems; reactions are grouped by the subsystem or pathway that their identifiers have in BiGG, VMH, KEGG or MetaCyc, so a group may be only a fragment of its pathway.

1. L-ornithine carboxy-lyase (putrescine-forming) (rxn00470_c), EC 4.1.1.17
   Ornithine + H+ -> CO2 + Putrescine  (cytosol)
   Genes: 1218508_._4_._peg_._79 or 1218508_._4_._peg_._1083

2. L-glutamate 5-semialdehyde dehydratase (spontaneous) (rxn02374_c)
   L-Glutamate5-semialdehyde -> H2O + H+ + 1-Pyrroline-5-carboxylate  (cytosol)

3. L-Proline:NADP+ 5-oxidoreductase (rxn00931_c), EC 1.5.1.2
   NADP + L-Proline <-> NADPH + 2 H+ + 1-Pyrroline-5-carboxylate  (cytosol)
   Genes: 1218508_._4_._peg_._1558

4. L-Proline:NAD+ 5-oxidoreductase (rxn00929_c), EC 1.5.1.2
   NAD + L-Proline <-> NADH + 2 H+ + 1-Pyrroline-5-carboxylate  (cytosol)
   Genes: 1218508_._4_._peg_._1558

5. gamma-glutamyl-gamma aminobutyric acid dehydrogenase (rxn05127_c), EC 1.2.1.-
   H2O + NADP + gamma-glutamyl-gamma-butyraldehyde -> NADPH + 2 H+ + gamma-Glutamyl-GABA  (cytosol)
   Genes: 1218508_._4_._peg_._1077

6. 4-aminobutanal:NAD+ 1-oxidoreductase (rxn01851_c), EC 1.2.1.-, 1.2.1.19, 1.2.1.3
   H2O + NAD + 4-Aminobutanal -> NADH + 2 H+ + GABA  (cytosol)
   Genes: 1218508_._4_._peg_._1077

7. rxn05126 (rxn05126_c), EC 1.2.1.-
   H2O + NAD + gamma-glutamyl-gamma-butyraldehyde -> NADH + 2 H+ + gamma-Glutamyl-GABA  (cytosol)
   Genes: 1218508_._4_._peg_._1077

Genes: 1218508_._4_._peg_._79, 1218508_._4_._peg_._1083, 1218508_._4_._peg_._1077, 1218508_._4_._peg_._1558